# Cardiolipin Biosynthesis CL(14:0/18:0/20:0/20:4(5Z,8Z,11Z,14Z)) (SMP0096739, PW097762)

Organism: Drosophila melanogaster
Category: Metabolic

## Summary
Cardiolipin (CL) is an important component of the inner mitochondrial membrane where it constitutes about 20% of the total lipid composition. It is essential for the optimal function of numerous enzymes that are involved in mitochondrial energy metabolism (Wikipedia). Cardiolipin biosynthesis occurs mainly in the mitochondria, but there also exists an alternative synthesis route for CDP-diacylglycerol that takes place in the endoplasmic reticulum. This second route may supplement this pathway. All membrane-localized enzymes are coloured dark green in the image. First, dihydroxyacetone phosphate (or glycerone phosphate) from glycolysis is used by the cytosolic enzyme glycerol-3-phosphate dehydrogenase [NAD(+)] to synthesize sn-glycerol 3-phosphate. Second, the mitochondrial outer membrane enzyme glycerol-3-phosphate acyltransferase esterifies an acyl-group to the sn-1 position of sn-glycerol 3-phosphate to form 1-acyl-sn-glycerol 3-phosphate (lysophosphatidic acid or LPA). Third, the enzyme 1-acyl-sn-glycerol-3-phosphate acyltransferase converts LPA into phosphatidic acid (PA or 1,2-diacyl-sn-glycerol 3-phosphate) by esterifying an acyl-group to the sn-2 position of the glycerol backbone. PA is then transferred to the inner mitochondrial membrane to continue cardiolipin synthesis. Fourth, magnesium-dependent phosphatidate cytidylyltransferase catalyzes the conversion of PA into CDP-diacylglycerol. Fifth, CDP-diacylglycerol--glycerol-3-phosphate 3-phosphatidyltransferase synthesizes phosphatidylglycerophosphate (PGP). Sixth, phosphatidylglycerophosphatase and protein-tyrosine phosphatase dephosphorylates PGP to form phosphatidylglycerol (PG). Last, cardiolipin synthase catalyzes the synthesis of cardiolipin by transferring a phosphatidyl group from a second CDP-diacylglycerol to PG. It requires a divalent metal cation cofactor.

## Reactions
1. NADH + Dihydroxyacetone phosphate + Hydrogen Ion => NAD + Glycerol 3-phosphate; catalysed by Glycerol-3-phosphate dehydrogenase [NAD(+)], cytoplasmic (Gpdh)
2. Tetradecanoyl-CoA + Glycerol 3-phosphate => Coenzyme A + LPA(14:0/0:0); catalysed by BcDNA.GH07066 (mino)
3. Stearoyl-CoA + LPA(14:0/0:0) => Coenzyme A + PA(14:0/18:0); catalysed by 1-acyl-sn-glycerol-3-phosphate acyltransferase (Agpat1)
4. Transport: PA(14:0/18:0) [Mitochondrial Outer Membrane] => PA(14:0/18:0) [Mitochondrial Inner Membrane]
5. Cytidine triphosphate + PA(14:0/18:0) => CDP-DG(14:0/18:0) + Pyrophosphate; catalysed by Phosphatidate cytidylyltransferase (CdsA-RA); EC 2.7.7.41
6. CDP-DG(14:0/18:0) + Glycerol 3-phosphate => Cytidine monophosphate + PGP(14:0/18:0); catalysed by CDP-diacylglycerol--glycerol-3-phosphate 3-phosphatidyltransferase (PL D); EC 2.7.8.5
7. Water + PGP(14:0/18:0) => PG(14:0/18:0) + Phosphate; catalysed by Phosphatidylglycerophosphatase and protein-tyrosine phosphatase 1 (PTPMT1)
8. PG(14:0/18:0) + CDP-DG(20:0/20:4(5Z,8Z,11Z,14Z)) => Cytidine monophosphate + CL(14:0/18:0/20:0/20:4(5Z,8Z,11Z,14Z)); catalysed by Probable cardiolipin synthase (CMP-forming) (CLS)

## Linked pathways
Glycolysis via Dihydroxyacetone phosphate

## Proteins
Phosphatidate cytidylyltransferase (CdsA-RA, B6IDT4); BcDNA.GH07066 (mino, Q9Y137); 1-acyl-sn-glycerol-3-phosphate acyltransferase (Agpat1, Q9VYJ4); Glycerol-3-phosphate dehydrogenase [NAD(+)], cytoplasmic (Gpdh, Q9VML0); CDP-diacylglycerol--glycerol-3-phosphate 3-phosphatidyltransferase (PL D, Q9VE36); Phosphatidylglycerophosphatase and protein-tyrosine phosphatase 1 (PTPMT1, Q9VCI6); Probable cardiolipin synthase (CMP-forming) (CLS, Q9VBN4)

## Metabolites
CDP-DG(14:0/18:0); CDP-DG(20:0/20:4(5Z,8Z,11Z,14Z)); CL(14:0/18:0/20:0/20:4(5Z,8Z,11Z,14Z)); Coenzyme A; Cytidine monophosphate; Cytidine triphosphate; Dihydroxyacetone phosphate; Glycerol 3-phosphate; Hydrogen Ion; LPA(14:0/0:0); NAD; NADH; PA(14:0/18:0); PG(14:0/18:0); PGP(14:0/18:0); Phosphate; Pyrophosphate; Stearoyl-CoA; Tetradecanoyl-CoA; Water